2702.299 (emmamglass/Gardnerella_Pangenome): Amino sugar and nucleotide sugar metabolism
Organism: Gardnerella vaginalis
14 reactions and 13 genes.
The model file names no subsystems; reactions are grouped by the subsystem or pathway that their identifiers have in BiGG, VMH, KEGG or MetaCyc, so a group may be only a fragment of its pathway.
The model names genes by KEGG entries, such as lmu:LBLM1_09030. These are probably homologs, not this organism's own genes.

1. UDP-N-acetylmuramate:NADP+ oxidoreductase (rxn02285_c), EC 1.1.1.158, 1.3.1.98
   UDP-MurNAc + NADP <-> UDP-N-acetylglucosamine enolpyruvate + NADPH + H+  (cytosol)
   Genes: lmu:LBLM1_09030

2. UDP-N-acetylmuramate:NADP+ oxidoreductase (rxn02284_c), EC 1.1.1.158, 1.3.1.98
   UDP-MurNAc + NAD <-> NADH + H+ + UDP-N-acetylglucosamine enolpyruvate  (cytosol)
   Genes: lmu:LBLM1_09030

3. Udp-4-Deoxy-4-Formamido-L-Arabinose:Undecaprenyl-Phosphate 4-Deoxy-4-Formamido-L-Arabinosyltransferase (rxn07476_c), EC 2.4.2.-, 2.7.8.30
   Undecaprenylphosphate + UDP-L-Ara4FN + H+ <-> Undecaprenyl phosphate alpha-L-Ara4FN + UDP  (cytosol)
   Genes: pmai:CF386_11325

4. Phosphoglucosamine Mutase (rxn32450_c), EC 5.4.2.10
   D-Glucosamine phosphate <-> D-Glucosamine1-phosphate  (cytosol)
   Genes: lre:Lreu_0409

5. Glucosamine-1-Phosphate N-Acetyltransferase (rxn30020_c), EC 2.3.1.157
   Acetyl-CoA + D-Glucosamine1-phosphate -> CoA + H+ + N-Acetyl-D-glucosamine1-phosphate  (cytosol)
   Genes: lre:Lreu_0220

6. Udp-N-Acetylglucosamine Diphosphorylase (rxn30068_c), EC 2.7.7.23
   N-Acetyl-D-glucosamine1-phosphate + UTP <-> PPi + UDP-N-acetylglucosamine  (cytosol)
   Genes: lre:Lreu_0220

7. UDP-N-acetyl-D-glucosamine 2-epimerase (rxn00297_c), EC 5.1.3.14
   UDP-N-acetylglucosamine <-> UDP-N-acetyl-D-mannosamine  (cytosol)
   Genes: lor:AYI71_02520

8. Phosphoenolpyruvate:Udp-N-Acetyl-D-Glucosamine 1-Carboxyvinyl-Transferase (rxn00461_c), EC 2.5.1.7
   UDP-N-acetylglucosamine + Phosphoenolpyruvate -> UDP-N-acetylglucosamine enolpyruvate + Phosphate  (cytosol)
   Genes: lrt:LRI_1726 or lrr:N134_02525

9. chitobiose N-acetylglucosaminohydrolase (rxn15005_c), EC 3.2.1.52
   Chitobiose + H2O <-> 2 N-Acetyl-beta-D-glucosamine  (cytosol)
   Genes: rbar:AWN76_000305 or vig:BKP57_05100

10. Atp:N-Acetyl-D-Glucosamine 6-Phosphotransferase (rxn15155_c), EC 2.7.1.59
   ATP + N-Acetyl-beta-D-glucosamine <-> ADP + H+ + N-Acetyl-D-glucosamine 6-phosphate  (cytosol)
   Genes: cgo:Corgl_1762

11. N-Acetyl-D-glucosamine 6-phosphate 2-epimerase (rxn01506_c), EC 5.1.3.9
   N-Acetyl-D-glucosamine 6-phosphate <-> N-Acetylmannosamine 6-phosphate  (cytosol)
   Genes: plp:Ple7327_1752

12. [1,4-(N-Acetyl-beta-D-glucosaminyl)]n glycanohydrolase (rxn06152_c), EC 3.2.1.14
   H2O <-> N-Acetyl-D-glucosaminide  (cytosol)
   Genes: roc:HF520_08005

13. [1,4-(N-Acetyl-beta-D-glucosaminyl)]n glycanohydrolase (rxn15160_c), EC 3.2.1.14
   H2O -> N-Acetyl-beta-D-glucosamine  (cytosol)
   Genes: roc:HF520_08005

14. RXN-1223 (rxn30780_c), EC 3.13.1.1
   UDP-glucose + Sulfite <-> UDP-6-sulfoquinovose + H2O  (cytosol)
   Genes: calt:Cal6303_5414

Genes: lor:AYI71_02520, lmu:LBLM1_09030, pmai:CF386_11325, lre:Lreu_0409, rbar:AWN76_000305, vig:BKP57_05100, roc:HF520_08005, calt:Cal6303_5414, plp:Ple7327_1752, lrt:LRI_1726, lrr:N134_02525, cgo:Corgl_1762, lre:Lreu_0220